Path2Models BMID000000142029: Tropane, piperidine and pyridine alkaloid biosynthesis
Organism: Shewanella baltica (strain OS678)
2 reactions and 4 genes.
The model assigns no subsystems; reactions are grouped by the KEGG pathway of their KEGG reaction, so a group may be only a fragment of its pathway. Arrows are two-way because the pipeline did not curate directions.

reaction | equation | compartment | EC | gene rule | PMID
L-Phenylalanine:2-oxoglutarate aminotransferase | 2-oxoglutarate + L-phenylalanine ⇌ keto-phenylpyruvate + L-glutamate | intracellular | 2.6.1.1, 2.6.1.24, 2.6.1.42, 2.6.1.5, 2.6.1.57, 2.6.1.58, 2.6.1.60, 2.6.1.7, 2.6.1.9 | SBAL678_RS34435 or hisC or MetaCyc_GJDB_2268_MONOMER or MetaCyc_GJDB_2460_MONOMER | -
L-phenylalanine:pyruvate aminotransferase | pyruvate + L-phenylalanine ⇌ keto-phenylpyruvate + L-alanine zwitterion | intracellular | 2.6.1.58 | SBAL678_RS34435 or hisC | -